Glycolysis / Gluconeogenesis in Thiolapillus brandeum
Subsystem of KBase model GCF_000828615.1, a genome-scale metabolic model of Thiolapillus brandeum. It holds 18 reactions and 25 genes.
The model file names no subsystems; reactions are grouped by the subsystem or pathway that their identifiers have in BiGG, VMH, KEGG or MetaCyc, so a group may be only a fragment of its pathway.

1. ATP:pyruvate 2-O-phosphotransferase (rxn00148_c0), EC 2.7.1.40
   ATP + Pyruvate <-> ADP + Phosphoenolpyruvate + H+  (cytosol)
   Genes: TBH_RS11470 and TBH_RS13285
   KEGG R00200

2. 2-phospho-D-glycerate hydro-lyase (phosphoenolpyruvate-forming) (rxn00459_c0), EC 4.2.1.11
   2-Phospho-D-glycerate <-> H2O + Phosphoenolpyruvate  (cytosol)
   Genes: TBH_RS08575
   KEGG R00658

3. D-Glyceraldehyde-3-phosphate:NAD+ oxidoreductase(phosphorylating) (rxn00781_c0), EC 1.2.1.12, 1.2.1.59
   NAD + Phosphate + Glyceraldehyde3-phosphate <-> NADH + H+ + 1,3-Bisphospho-D-glycerate  (cytosol)
   Genes: TBH_RS13295 and TBH_RS10220
   KEGG R01061

4. ATP:3-phospho-D-glycerate 1-phosphotransferase (rxn01100_c0), EC 2.7.2.3
   ATP + 3-Phosphoglycerate <-> ADP + 1,3-Bisphospho-D-glycerate  (cytosol)
   Genes: TBH_RS13290
   KEGG R01512

5. 3-Phospho-D-glyceroyl phosphate phosphohydrolase (rxn01103_c0), EC 3.6.1.7
   H2O + 1,3-Bisphospho-D-glycerate -> Phosphate + H+ + 3-Phosphoglycerate  (cytosol)
   Genes: TBH_RS12285
   KEGG R01515

6. 2-Phospho-D-glycerate 2,3-phosphomutase (rxn01106_c0), EC 5.4.2.1, 5.4.2.11, 5.4.2.12
   2-Phospho-D-glycerate <-> 3-Phosphoglycerate  (cytosol)
   Genes: TBH_RS09115 or TBH_RS01785
   KEGG R01518

7. D-glyceraldehyde-3-phosphate aldose-ketose-isomerase (rxn00747_c0), EC 5.3.1.1
   Glyceraldehyde3-phosphate <-> Glycerone-phosphate  (cytosol)
   Genes: TBH_RS06235
   KEGG R01015

8. glycogen synthase (ADPGlc) (rxn08615_c0), EC 2.4.1.21
   ADPglucose + glycogen(n-1) <-> ADP + Glycogen  (cytosol)
   Genes: TBH_RS11755

9. ATP:beta-D-glucose 6-phosphotransferase (rxn01169_c0), EC 2.7.1.1, 2.7.1.2
   ATP + beta-D-Glucose <-> ADP + H+ + beta-D-Glucose 6-phosphate  (cytosol)
   Genes: TBH_RS01995
   KEGG R01600

10. beta-D-Glucose 6-phosphate ketol-isomerase (rxn02380_c0), EC 5.3.1.9
   beta-D-Glucose 6-phosphate <-> D-fructose-6-phosphate  (cytosol)
   Genes: TBH_RS11730
   KEGG R03321

11. alpha-D-Glucose 6-phosphate ketol-isomerase (rxn01977_c0), EC 5.1.3.15, 5.3.1.9
   D-glucose-6-phosphate <-> beta-D-Glucose 6-phosphate  (cytosol)
   Genes: TBH_RS11730
   KEGG R02739

12. Ethanol:NAD+ oxidoreductase (rxn00543_c0), EC 1.1.1.1, 1.1.1.71
   NAD + Ethanol <-> NADH + H+ + Acetaldehyde  (cytosol)
   Genes: TBH_RS11240
   KEGG R00754

13. Acetaldehyde:NAD+ oxidoreductase (rxn00506_c0), EC 1.2.1.3, 1.2.1.5
   H2O + NAD + Acetaldehyde -> NADH + Acetate + 2 H+  (cytosol)
   Genes: TBH_RS05535
   KEGG R00710

14. Acetate:CoA ligase (AMP-forming) (rxn00175_c0), EC 6.2.1.1
   ATP + CoA + Acetate <-> PPi + AMP + Acetyl-CoA + H+  (cytosol)
   Genes: TBH_RS05450
   KEGG R00235

15. acetyl-CoA:enzyme N6-(dihydrolipoyl)lysine S-acetyltransferase (rxn01871_c0), EC 2.3.1.12
   Acetyl-CoA + Dihydrolipoamide <-> CoA + S-Acetyldihydrolipoamide  (cytosol)
   Genes: TBH_RS05425 and TBH_RS09160
   KEGG R02569

16. 2-(alpha-Hydroxyethyl)thiamine diphosphate:lipoamide (rxn02342_c0), EC 1.2.4.1
   Lipoamide + 2-Hydroxyethyl-ThPP <-> TPP + S-Acetyldihydrolipoamide  (cytosol)
   Genes: TBH_RS05420 or (TBH_RS09150 and TBH_RS09155)
   KEGG R03270

17. pyruvate:thiamin diphosphate acetaldehydetransferase (decarboxylating) (rxn00011_c0), EC 1.2.4.1, 2.2.1.6, 4.1.1.1
   Pyruvate + TPP + H+ -> CO2 + 2-Hydroxyethyl-ThPP  (cytosol)
   Genes: (TBH_RS09245 and TBH_RS09480 and TBH_RS09475) or TBH_RS05420 or (TBH_RS09150 and TBH_RS09155)
   KEGG R00014

18. alpha-D-Glucose 1-phosphate 1,6-phosphomutase (rxn00704_c0), EC 5.4.2.2, 5.4.2.5
   Glucose-1-phosphate <-> D-glucose-6-phosphate  (cytosol)
   Genes: TBH_RS15150
   KEGG R08639

Genes: TBH_RS05420, TBH_RS09150, TBH_RS09155, TBH_RS11470, TBH_RS13285, TBH_RS13295, TBH_RS10220, TBH_RS05535, TBH_RS11730, TBH_RS06235, TBH_RS11755, TBH_RS05425, TBH_RS09160, TBH_RS01995, TBH_RS13290, TBH_RS09115, TBH_RS01785, TBH_RS12285, TBH_RS11240, TBH_RS09245, TBH_RS09480, TBH_RS09475, TBH_RS08575, TBH_RS05450, TBH_RS15150